# Quorum sensing - Burkholderia pseudomallei K96243
KEGG pathway bps02024
Organism: Burkholderia pseudomallei K96243 (Prokaryotes > Bacteria > Betaproteobacteria > Burkholderia)
Projected from a reference pathway through KEGG orthologs, so not all of it need apply to this organism.
Class: Cellular Processes > Cellular community - prokaryotes

Quorum sensing (QS) is a regulatory system that allows bacteria to share information about cell density and adjust gene expression accordingly. All QS bacteria produce and release chemical signal molecules called autoinducers (AIs) that increase in concentration as a function of cell density. The most commonly studied AIs belong to one of the following three categories: acylated homoserine lactones, also referred to as AI-1, used by Gram-negative bacteria; peptide signals, used by Gram-positive bacteria; and AI-2, used by both Gram-negative and Gram-positive bacteria. QS can be divided into at least 4 steps: production of AIs by the bacterial cell; release of AIs, either actively or passively, into the surrounding environment; recognition of AIs by specific receptors; and leading to changes in gene regulation once they exceed a threshold concentration. The processes controlled by QS include virulence, competence, conjugation, antibiotic production, motility, sporulation, and biofilm formation.

Interactions and regulation (reference wiring, genes placed by orthology)
- pmlI/BPSS1180 [rhlI] is linked to pmlR via N-Octanoyl-L-homoserine lactone.
- pmlR induces expression of pmlI/BPSS1180 [rhlI], BPSS1570 [cciI] and BPSS1569 [cciR].
- pmlR acts indirectly on BPSS1555 [zmpA] and BPSS0564 [zmpB].
- BPSS1570 [cciI] is linked to BPSS1569 [cciR] via N-Hexanoyl-L-homoserine lactone.
- BPSS1569 [cciR] represses expression of pmlI/BPSS1180 [rhlI], BPSS1570 [cciI] and BPSS1569 [cciR].
- BPSS1569 [cciR] acts indirectly on BPSS1555 [zmpA] and BPSS0564 [zmpB].
- BPSL0883 [crp] induces expression of BPSL0825 [zur].
- pmlR induces expression of BPSL1269 [qsmR].
- BPSL1269 [qsmR] induces expression of flhC and flhD.

Genes
- hfq (BPSL1518): Hfq protein [K03666]
- BPSL1885A: Hfq protein [K03666]
- trpE (BPSL3050): anthranilate synthase component I [K01657; EC 4.1.3.27]
- trpG (BPSL3051): anthranilate synthase component II [K01658; EC 4.1.3.27]
- BPSS0485: putative metallo-beta lactamase-related protein [K20257; EC 3.1.2.32]
- pmlI (BPSS0885): N-acylhomoserine lactone synthase [K13061; EC 2.3.1.184]
- BPSS1180: N-acylhomoserine lactone synthase [K13061; EC 2.3.1.184]
- BPSS1352: putative fatty acid biosynthetic protein [K18100; EC 2.4.1.-]
- BPSS0536: putative 3-hydroxydecanoyl-ACP:CoA transacylase [K18100; EC 2.4.1.-]
- BPSS1351: putative rhamnosyltransferase protein [K18101; EC 2.4.1.-]
- BPSS0537: putative UDP-glucoronosyl and UDP-glucosyl transferase [K18101; EC 2.4.1.-]
- BPSS0539: conserved hypothetical protein [K12990; EC 2.4.1.-]
- BPSS1349: putative dTDP-rhamnosyl transferase [K12990; EC 2.4.1.-]
- BPSS0580: subfamily M23A unassigned peptidase [K08642; EC 3.4.24.-]
- aroG (BPSL2839): putative phospho-2-dehydro-3-deoxyheptonate aldolase [K01626; EC 2.5.1.54]
- aroG (BPSS1295): putative phospho-2-dehydro-3-deoxyheptonate aldolase, phe-sensitive [K01626; EC 2.5.1.54]
- flhD (BPSL3311): flagellar regulon master regulator subunit FlhD [K02403]
- flhC (BPSL3310): flagellar regulon master regulator subunit FlhC [K02402]
- kdpE (BPSL1175): two-component system, regulatory protein KdpE [K07667]
- BPSL3263: putative plasmid conjugal transfer protein [K20266]
- BPSL3262: putative plasmid conjugal transfer protein [K07344]
- BPSL1303: putative exported protein [K02055]
- BPSL1649: putative ABC transport system, substrate-binding protein [K02055]
- BPSS1737: putative ABC transport system, exported protein [K02055]
- BPSS0249: putative ABC transport system, substrate-binding exported protein [K02055]
- BPSL0108: putative extracellular solute-binding lipoprotein [K02055]
- BPSL1301: putative ABC transport system, membrane protein [K02053]
- BPSL1302: putative membrane protein [K02053]
- BPSL1651: putative ABC transport system, permease protein [K02053]
- BPSS1735: putative ABC transport system, membrane protein [K02053]
- BPSS0247: putative ABC transport system, membrane protein [K02053]
- BPSS0250: putative ABC transport system, membrane protein [K02053]
- BPSL1650: putative ABC transport system, permease protein [K02054]
- BPSS1736: putative ABC transport system, membrane protein [K02054]
- BPSL1300: putative ABC transport system, ATP-binding protein [K02052]
- BPSL1652: putative ABC transport system, ATP-binding protein [K02052]
- BPSS1738: putative ABC transport system ATP-binding protein [K02052]
- BPSS0248: putative ABC transport system, ATP-binding protein [K02052]
- BPSL2404: periplasmic ligand binding lipoprotein [K01999]
- braC (BPSS0575): leucine-, isoleucine-, valine-, threonine-, and alanine-binding protein precursor [K01999]
- BPSS0802: putative extracellular ligand binding protein [K01999]
- BPSL3388: putative periplasmic amino acid binding transport protein [K01999]
- BPSL3412: putative branched-chain amino acid ABC transporter periplasmic protein [K01999]
- BPSL3416: putative branched-chain amino acid ABC transporter periplasmic substrate binding protein [K01999]
- BPSL3284: putative secreted substrate binding protein [K01999]
- BPSL1205: putative amino acid transport system, exported protein [K01999]
- BPSL0050: hypothetical protein [K01999]
- BPSL1751: putative amino-acid transport-related exported protein [K01999]
- BPSL0920: putative amino-acid transport permease protein [K01997]
- BPSL2000: putative branched amino acid transport system, membrane protein [K01997]
- braD (BPSS0576): high-affinity branched-chain amino acid transport system permease protein [K01997]
- BPSL3411: putative branched-chain amino acid ABC transporter permease [K01997]
- BPSL3415: putative branched-chain amino acid ABC transporter permease [K01997]
- BPSL0049: putative branched-chain amino acid transport system permease protein [K01997]
- BPSL0921: putative transport system permease protein [K01998]
- braE (BPSS0577): high-affinity branched-chain amino acid transport system permease protein [K01998]
- BPSL3410: putative branched-chain amino acid ABC transporter [K01995, K01998]
- BPSL3414: putative branched-chain amino acid ABC transporter integral membrane subunit [K01998]
- BPSL1999: putative branched amino acid related transport system, bifunctional protein (membrane and ATP-binding) [K01995, K01998]
- BPSL0048: putative membrane protein [K01998]
- BPSL0922: putative ABC transporter ATP-binding protein [K01995]
- braF (BPSS0578): high-affinity branched-chain amino acid transport ATP-binding protein [K01995]
- BPSL3418: putative branched-chain amino acid ABC transporter ATP-binding subunit [K01995]
- BPSL0047: ABC transport system ATP-binding protein [K01995]
- BPSL0923: putative ATP-binding ABC transporter protein [K01996]
- BPSL1998: putative branched amino acid related transport system protein [K01996]
- braG (BPSS0579): high-affinity branched-chain amino acid transport ATP-binding protein [K01996]
- BPSL3409: putative branched-chain amino acid ABC transporter ATP-binding subunit [K01996]
- BPSL3417: putative branched-chain amino acid ABC transporter ATP-binding subunit [K01996]
- BPSL0046: ABC transport system ATP-binding protein [K01996]
- pmlR (BPSS0887): N-acylhomoserine lactone dependent regulatory protein [K19666]
- BPSS1570: N-acylhomoserine lactone synthase [K20250; EC 2.3.1.184]
- BPSS1569: putative N-acylhomoserine lactone-dependent regulatory protein [K19731]
- BPSS1555: family M4 unassigned peptidase [K20273]
- BPSS0564: putative thermolysin metallopeptidase [K20274]
- BPSL1883: putative acyl-CoA synthetase [K01897; EC 6.2.1.3]
- BPSL1734: putative AMP-binding enzyme [K01897; EC 6.2.1.3]
- fadD (BPSL3037): long-chain-fatty-acid--CoA ligase [K01897; EC 6.2.1.3]
- BPSL0883: putative regulatory protein [K10914]
- BPSL0825: putative Fur family transcriptional regulator [K09823]
- BPSL1269: putative IclR-family transcriptional regulatory protein [K20329]
- ribA (BPSS0883): GTP cyclohydrolase II [K01497; EC 3.5.4.25]
- BPSS1121: putative GTP cyclohydrolase protein [K01497; EC 3.5.4.25]
- BPSS1122: putative WD-repeat family protein [K20332]
- BPSS1124: conserved hypothetical protein [K20333]
- BPSS1125: putative riboflavin biosynthesis protein [K11752; EC 3.5.4.26, 1.1.1.193]
- ribD (BPSL2624): multifunctional riboflavin biosynthetic protein [deaminase, reductase [K11752; EC 3.5.4.26, 1.1.1.193]
- BPSS1118: putative HlyD family protein [K18306]
- BPSS1119: putative RND efflux transporter [K18307]
- BPSL1802: multidrug efflux system putative membrane lipoprotein [K18139]
- oprB (BPSL0816): outer membrane efflux protein [K18139]
- BPSS1120: putative outer membrane efflux protein [K18139]
- oppA (BPSS2141): putative periplasmic oligopeptide-binding protein precursor [K15580]
- oppB (BPSS2140): putative oligopeptide transport system permease protein [K15581]
- oppC (BPSS2139): putative oligopeptide transport system permease protein [K15582]
- oppD (BPSS2138): putative oligopeptide transport ATP-binding ABC transport protein [K15583]
- oppF (BPSS2137): putative oligopeptide transport ATP-binding ABC transport protein [K10823]
- BPSS0954: putative extracellular solute-binding protein [K02035]
- BPSS0964: periplasmic solute-binding protein [K02035]
- BPSS0953: putative dipeptide transport system permease protein [K02033]
- BPSS0952: putative dipeptide transport system permease protein [K02034]
- BPSS0951: ABC transporter system, ATP-binding protein [K02031]
- BPSS0950: ABC transporter system, ATP-binding protein [K02032]
- BPSL0078: putative membrane protein [K03217]
- mprA (BPSS1993): serine metalloprotease precursor [K14645; EC 3.4.21.-]
- BPSS0974: subfamily S8A unassigned peptidase [K14645; EC 3.4.21.-]
- secE (BPSL3227): preprotein translocase SecE subunit [K03073]
- secG (BPSL1210): general secretory pathway, protein-export membrane protein [K03075]
- secY (BPSL3193): preprotein translocase SecY subunit [K03076]
- BPSL2870: putative membrane protein [K03210]
- secA (BPSL3016): preprotein translocase SecA subunit [K03070; EC 7.4.2.8]
- BPSL0514: putative cell division protein [K03110]
- secB (BPSL0446): protein-export protein [K03071]
- ffh (BPSL2995): signal recognition particle protein [K03106; EC 3.6.5.4]
- plcN2 (BPSL0338): non-hemolytic phospholipase C precursor [K01114; EC 3.1.4.3]
- plcN (BPSL2403): non-hemolytic phospholipase C precursor [K01114; EC 3.1.4.3]
- BPSS0067: putative phospholipase C precursor [K01114; EC 3.1.4.3]
- BPSL1876: putative phospholipase [K01114; EC 3.1.4.3]
- BPSS1312: hypothetical protein [K01114; EC 3.1.4.3]

Compounds on the reference map, across all species
Oxygen; Orthophosphate; Sulfate; Succinate semialdehyde; 4-Aminobutanoate; L-Noradrenaline; L-Adrenaline; L-Fucose; N-Butyryl-L-homoserine lactone; N-(3-Oxooctanoyl)homoserine lactone; N-Heptanoylhomoserine lactone; N-(3-Hydroxy-7-cis-tetradecenoyl)homoserine lactone; 2-Heptyl-3-hydroxy-quinolone; AI-2; 3',5'-Cyclic diGMP; CAI-1; N-Acyl-L-homoserine lactone; cis-11-Methyl-2-dodecenoic acid; 2-Heptyl-4(1H)-quinolone; N-(4-Coumaroyl)-L-homoserine lactone; (4S)-4-Hydroxy-5-phosphooxypentane-2,3-dione; N-(3-Hydroxybutanoyl)-L-homoserine lactone; N-Hexanoyl-L-homoserine lactone; N-(3-Oxohexanoyl)-L-homoserine lactone; N-Octanoyl-L-homoserine lactone; N-3-Hydroxyoctanoyl-L-homoserine lactone; N-3-Oxo-dodecanoyl-L-homoserine lactone; cis-2-Dodecenoic acid; AIP-1; CSP; CSP; Blp; SHP2; SHP3; cCF10; iCF10; cAD1; iAD1; ComX pheromone; PhrA pentapeptide; PhrC pentapeptide; PhrE pentapeptide; PhrF pentapeptide; PhrG pentapeptide; PhrH pentapeptide; PhrK pentapeptide; NprX peptide; PapR peptide; AIP-2; AIP-3; AIP-4; AgrD peptide; AgrD1 peptide; GBAP; R-THMF

Related pathways
- Phenazine biosynthesis; Flagellar assembly
